One subsystem of Wigglesworthia_glossinidia_endosymbiont_of_Glossina_brevipalpis_SEED_model (yw595/SEED), a genome-scale metabolic model of Wigglesworthia glossinidia endosymbiont of Glossina brevipalpis: 3 reactions and 94 genes.

1. Protein biosynthesis
   => Protein biosynthesis  (cytosol)
   Genes: peg.439 and peg.241 and peg.25 and peg.26 and peg.401 and peg.402 and peg.277 and peg.579 and peg.390 and peg.166 and peg.468 and peg.336 and peg.397 and peg.493 and peg.111 and peg.12 and peg.87 and peg.487 and peg.595 and peg.292 and peg.294 and peg.534 and peg.591 and peg.592 and peg.540 and peg.541 and peg.542 and peg.543 and peg.544 and peg.545 and peg.546 and peg.547 and peg.548 and peg.549 and peg.550 and peg.551 and peg.552 and peg.553 and peg.554 and peg.555 and peg.556 and peg.557 and peg.558 and peg.559 and peg.560 and peg.562 and peg.563 and peg.564 and peg.565 and peg.567 and peg.79 and peg.81 and peg.82 and peg.83 and peg.84 and peg.572 and peg.517 and peg.518 and peg.519 and peg.232 and peg.124 and peg.458 and peg.137 and peg.138 and peg.258 and peg.259 and peg.260 and peg.261 and peg.221 and peg.248 and peg.127 and peg.247 and peg.474 and peg.475

2. DNA replication
   => DNA replication  (cytosol)
   Genes: peg.377 and peg.270 and peg.93 and peg.433 and peg.443 and peg.467 and peg.498 and peg.13 and peg.14

3. RNA transcription
   => RNA transcription  (cytosol)
   Genes: peg.466 and peg.520 and peg.521 and peg.102 and peg.626 and peg.627 and peg.194 and peg.225 and peg.236 and peg.618 and peg.566

Genes: peg.439, peg.241, peg.25, peg.26, peg.401, peg.402, peg.277, peg.579, peg.390, peg.166, peg.468, peg.336, peg.397, peg.493, peg.111, peg.12, peg.87, peg.487, peg.595, peg.292, peg.294, peg.534, peg.591, peg.592, peg.540, peg.541, peg.542, peg.543, peg.544, peg.545, peg.546, peg.547, peg.548, peg.549, peg.550, peg.551, peg.552, peg.553, peg.554, peg.555, peg.556, peg.557, peg.558, peg.559, peg.560, peg.562, peg.563, peg.564, peg.565, peg.567, peg.79, peg.81, peg.82, peg.83, peg.84, peg.572, peg.517, peg.518, peg.519, peg.232, peg.124, peg.458, peg.137, peg.138, peg.258, peg.259, peg.260, peg.261, peg.221, peg.248, peg.127, peg.247, peg.474, peg.475, peg.377, peg.270, peg.93, peg.433, peg.443, peg.467, peg.498, peg.13, peg.14, peg.466, peg.520, peg.521, peg.102, peg.626, peg.627, peg.194, peg.225, peg.236, peg.618, peg.566

Subsystem: Macromolecule biosynthesis